EMBL GEMs Lactobacillus mucosae LM1: Aromatic Compounds Degradation, B Ketoadipate pathway
Organism: Lactobacillus mucosae LM1
6 reactions and 2 genes.
The model file names no subsystems; reactions are grouped by the subsystem or pathway that their identifiers have in BiGG, VMH, KEGG or MetaCyc, so a group may be only a fragment of its pathway.

reaction | equation | compartment | EC | gene rule | PMID
DHSKDH: Dehydroshikimate dehydratase | 3-Dehydroshikimate -> H2O + 3,4-Dihydroxybenzoate | cytosol | 4.2.1.118 | - | -
PCADYOX: Protocatechuate 3 4 dioxygenase | O2 + 3,4-Dihydroxybenzoate -> 2 H+ + Cis,cis-Butadiene-1,2,4-tricarboxylate | cytosol | 1.13.11.3 | - | -
MUCCY_kt: MUCCY kt | H+ + Cis,cis-Butadiene-1,2,4-tricarboxylate -> 4-Carboxymuconolactone | cytosol | 5.5.1.2 | - | -
4CMLCL_kt: 4CMLCL kt | H+ + 4-Carboxymuconolactone -> CO2 + 5-Oxo-4,5-dihydrofuran-2-acetate | cytosol | 4.1.1.44 | WP_006500988.1 | -
OXOAEL: 3-oxoadipate enol-lactone hydrolase | H2O + 5-Oxo-4,5-dihydrofuran-2-acetate -> H+ + 3-Oxoadipate | cytosol | 3.1.1.24 | WP_006500969.1 | -
3OADPCOAT: 3-oxoadipate CoA-transferase | Succinyl-CoA + 3-Oxoadipate -> 3-Oxoadipyl-CoA + Succinate | cytosol | 2.8.3.6 | - | -

Genes: WP_006500988.1, WP_006500969.1